Cardiolipin Biosynthesis CL(10:0/18:2(9Z,11Z)/19:0/a-21:0) (SMP0178766, PW180458)

Organism: Homo sapiens
Category: Metabolite Pathway / Metabolic

Description
Cardiolipin (CL) is an important component of the inner mitochondrial membrane where it constitutes about 20% of the total lipid composition. It is essential for the optimal function of numerous enzymes that are involved in mitochondrial energy metabolism (Wikipedia). Cardiolipin biosynthesis occurs mainly in the mitochondria, but there also exists an alternative synthesis route for CDP-diacylglycerol that takes place in the endoplasmic reticulum. This second route may supplement this pathway. All membrane-localized enzymes are coloured dark green in the image. First, dihydroxyacetone phosphate (or glycerone phosphate) from glycolysis is used by the cytosolic enzyme glycerol-3-phosphate dehydrogenase [NAD(+)] to synthesize sn-glycerol 3-phosphate. Second, the mitochondrial outer membrane enzyme glycerol-3-phosphate acyltransferase esterifies an acyl-group to the sn-1 position of sn-glycerol 3-phosphate to form 1-acyl-sn-glycerol 3-phosphate (lysophosphatidic acid or LPA). Third, the enzyme 1-acyl-sn-glycerol-3-phosphate acyltransferase converts LPA into phosphatidic acid (PA or 1,2-diacyl-sn-glycerol 3-phosphate) by esterifying an acyl-group to the sn-2 position of the glycerol backbone. PA is then transferred to the inner mitochondrial membrane to continue cardiolipin synthesis. Fourth, magnesium-dependent phosphatidate cytidylyltransferase catalyzes the conversion of PA into CDP-diacylglycerol. Fifth, CDP-diacylglycerol--glycerol-3-phosphate 3-phosphatidyltransferase synthesizes phosphatidylglycerophosphate (PGP). Sixth, phosphatidylglycerophosphatase and protein-tyrosine phosphatase dephosphorylates PGP to form phosphatidylglycerol (PG). Last, cardiolipin synthase catalyzes the synthesis of cardiolipin by transferring a phosphatidyl group from a second CDP-diacylglycerol to PG. It requires a divalent metal cation cofactor.

References
PMID 16678169, PMID 21173190, PMID 22409430, PMID 18238778, PMID 24549054, PMID 7772607, PMID 14702039, PMID 17974005